A KEGG organism pathway
Organism: Pseudomonas tensinigenes (Prokaryotes > Bacteria > other Gammaproteobacteria > Pseudomonas)
The steps and any description are KEGG's general ones. This genome's genes are matched to them by orthology.

[Reaction sequence 1]
Step 1: Pyruvate => (S)-2-Acetolactate. (S)-2-Acetolactate + CO2 <=> 2 Pyruvate (R00226, EC 2.2.1.6). Catalysed by acetolactate synthase I/II/III large subunit: HU718_024160, HU718_025865; acetolactate synthase I/III small subunit: ilvN (HU718_025860).
Step 2: (S)-2-Acetolactate <=> 3-Hydroxy-3-methyl-2-oxobutanoic acid (R05071, EC 1.1.1.86). Catalysed by ketol-acid reductoisomerase: ilvC (HU718_025855).
Step 3: 3-Hydroxy-3-methyl-2-oxobutanoic acid => (R)-2,3-Dihydroxy-3-methylbutanoate. (R)-2,3-Dihydroxy-3-methylbutanoate + NADP+ <=> 3-Hydroxy-3-methyl-2-oxobutanoic acid + NADPH + H+ (R04440, EC 1.1.1.86). Catalysed by ketol-acid reductoisomerase: ilvC.
* Alternative to steps 2-3: (S)-2-Acetolactate => (R)-2,3-Dihydroxy-3-methylbutanoate. (R)-2,3-Dihydroxy-3-methylbutanoate + NADP+ <=> (S)-2-Acetolactate + NADPH + H+ (R04439, EC 1.1.1.86). Catalysed by ketol-acid reductoisomerase: ilvC.
Step 4: (R)-2,3-Dihydroxy-3-methylbutanoate => 3-Methyl-2-oxobutanoic acid. (R)-2,3-Dihydroxy-3-methylbutanoate <=> 3-Methyl-2-oxobutanoic acid + H2O (R04441, EC 4.2.1.9). Catalysed by dihydroxy-acid dehydratase: ilvD (HU718_028825).
Step 5: 3-Methyl-2-oxobutanoic acid <=> L-Valine. L-Valine + 2-Oxoglutarate <=> 3-Methyl-2-oxobutanoic acid + L-Glutamate (R01214, EC 2.6.1.42). Catalysed by branched-chain amino acid aminotransferase: HU718_018700.
Step 6: New starting compound: 2-Oxobutanoate => (S)-2-Aceto-2-hydroxybutanoate. Pyruvate + 2-Oxobutanoate <=> (S)-2-Aceto-2-hydroxybutanoate + CO2 (R08648, EC 2.2.1.6). Catalysed by acetolactate synthase I/II/III large subunit: HU718_024160, HU718_025865; acetolactate synthase I/III small subunit: ilvN.
Step 7: (S)-2-Aceto-2-hydroxybutanoate <=> (R)-3-Hydroxy-3-methyl-2-oxopentanoate (R05069, EC 1.1.1.86). Catalysed by ketol-acid reductoisomerase: ilvC.
Step 8: (R)-3-Hydroxy-3-methyl-2-oxopentanoate => (R)-2,3-Dihydroxy-3-methylpentanoate. (R)-2,3-Dihydroxy-3-methylpentanoate + NADP+ <=> (R)-3-Hydroxy-3-methyl-2-oxopentanoate + NADPH + H+ (R05068, EC 1.1.1.86). Catalysed by ketol-acid reductoisomerase: ilvC.
Step 9: (R)-2,3-Dihydroxy-3-methylpentanoate => (S)-3-Methyl-2-oxopentanoic acid. (R)-2,3-Dihydroxy-3-methylpentanoate <=> (S)-3-Methyl-2-oxopentanoic acid + H2O (R05070, EC 4.2.1.9). Catalysed by dihydroxy-acid dehydratase: ilvD.
Step 10: (S)-3-Methyl-2-oxopentanoic acid <=> L-Isoleucine. L-Isoleucine + 2-Oxoglutarate <=> (S)-3-Methyl-2-oxopentanoic acid + L-Glutamate (R02199, EC 2.6.1.42). Catalysed by branched-chain amino acid aminotransferase: HU718_018700.

[Reaction sequence 2]
Step 1: Oxaloacetate + Acetyl-CoA => Citrate. Citrate + CoA <=> Acetyl-CoA + H2O + Oxaloacetate (R00351, EC 2.3.3.1, 2.3.3.5). Catalysed by citrate synthase: gltA (HU718_009275); 2-methylcitrate synthase: prpC (HU718_010100).
Step 2: Citrate => Isocitrate. Citrate <=> cis-Aconitate + H2O (R01325, EC 4.2.1.3). Catalysed by aconitate hydratase 2 / 2-methylisocitrate dehydratase: acnB (HU718_012195); aconitate hydratase A / 2-methylisocitrate dehydratase: acnA (HU718_020875). Then: Isocitrate <=> cis-Aconitate + H2O (R01900, EC 4.2.1.3). Catalysed by aconitate hydratase 2 / 2-methylisocitrate dehydratase: acnB; aconitate hydratase A / 2-methylisocitrate dehydratase: acnA. Alternatively: Citrate <=> Isocitrate (R01324, EC 4.2.1.3). Catalysed by aconitate hydratase 2 / 2-methylisocitrate dehydratase: acnB; aconitate hydratase A / 2-methylisocitrate dehydratase: acnA.
Step 3: Isocitrate => 2-Oxoglutarate. Isocitrate + NADP+ <=> Oxalosuccinate + NADPH + H+ (R01899, EC 1.1.1.42). Catalysed by isocitrate dehydrogenase: icd (HU718_019190), HU718_019195. Then: Oxalosuccinate <=> 2-Oxoglutarate + CO2 (R00268, EC 1.1.1.42). Catalysed by isocitrate dehydrogenase: icd, HU718_019195. Alternatively: Isocitrate + NADP+ <=> 2-Oxoglutarate + CO2 + NADPH + H+ (R00267, EC 1.1.1.42). Catalysed by isocitrate dehydrogenase: icd, HU718_019195.

[Reaction sequence 3]
Step 1: L-Glutamate => N-Acetyl-L-glutamate. Acetyl-CoA + L-Glutamate <=> CoA + N-Acetyl-L-glutamate (R00259, EC 2.3.1.1). Catalysed by glutamate N-acetyltransferase / amino-acid N-acetyltransferase: argJ (HU718_023945); amino-acid N-acetyltransferase: argA (HU718_029120).
Step 2: N-Acetyl-L-glutamate => N-Acetyl-L-glutamate 5-phosphate. ATP + N-Acetyl-L-glutamate <=> ADP + N-Acetyl-L-glutamate 5-phosphate (R02649, EC 2.7.2.8). Catalysed by acetylglutamate kinase: argB (HU718_000135).
Step 3: N-Acetyl-L-glutamate 5-phosphate => N-Acetyl-L-glutamate 5-semialdehyde. N-Acetyl-L-glutamate 5-semialdehyde + Orthophosphate + NADP+ <=> N-Acetyl-L-glutamate 5-phosphate + NADPH + H+ (R03443, EC 1.2.1.38). Catalysed by N-acetyl-gamma-glutamyl-phosphate reductase: argC (HU718_027545).
Step 4: N-Acetyl-L-glutamate 5-semialdehyde => N-Acetylornithine. N-Acetylornithine + 2-Oxoglutarate <=> N-Acetyl-L-glutamate 5-semialdehyde + L-Glutamate (R02283, EC 2.6.1.11). Catalysed by acetylornithine/N-succinyldiaminopimelate aminotransferase: HU718_025065, HU718_027855.
Step 5: N-Acetylornithine => L-Ornithine. N-Acetylornithine + H2O <=> Acetate + L-Ornithine (R00669, EC 3.5.1.16). Catalysed by acetylornithine deacetylase: argE (HU718_012730), argE (HU718_017705), argE (HU718_029125). Alternatively: N-Acetylornithine + L-Glutamate <=> L-Ornithine + N-Acetyl-L-glutamate (R02282, EC 2.3.1.35). Catalysed by glutamate N-acetyltransferase / amino-acid N-acetyltransferase: argJ.

[Reaction sequence 4]
Step 1: 3-Methyl-2-oxobutanoic acid + Acetyl-CoA => alpha-Isopropylmalate. alpha-Isopropylmalate + CoA <=> Acetyl-CoA + 3-Methyl-2-oxobutanoic acid + H2O (R01213, EC 2.3.3.13). Catalysed by 2-isopropylmalate synthase: leuA (HU718_024875).
Step 2: alpha-Isopropylmalate => (2R,3S)-3-Isopropylmalate. alpha-Isopropylmalate <=> 2-Isopropylmaleate + H2O (R03968, EC 4.2.1.33). Catalysed by 3-isopropylmalate/(R)-2-methylmalate dehydratase large subunit: leuC (HU718_010780), leuC (HU718_021045); 3-isopropylmalate/(R)-2-methylmalate dehydratase small subunit: leuD (HU718_010785), leuD (HU718_021040). Then: (2R,3S)-3-Isopropylmalate <=> 2-Isopropylmaleate + H2O (R04001, EC 4.2.1.33). Catalysed by 3-isopropylmalate/(R)-2-methylmalate dehydratase large subunit: leuC; 3-isopropylmalate/(R)-2-methylmalate dehydratase small subunit: leuD.
Step 3: (2R,3S)-3-Isopropylmalate => 4-Methyl-2-oxopentanoate. (2R,3S)-3-Isopropylmalate + NAD+ <=> (2S)-2-Isopropyl-3-oxosuccinate + NADH + H+ (R04426, EC 1.1.1.85). Catalysed by 3-isopropylmalate dehydrogenase: leuB (HU718_010795). Then: 4-Methyl-2-oxopentanoate + CO2 <=> (2S)-2-Isopropyl-3-oxosuccinate (R01652). Non-enzymatic.

[Reaction sequence 5 (genes listed for only part of it)]
Step 1: L-Aspartate => 4-Phospho-L-aspartate. ATP + L-Aspartate <=> ADP + 4-Phospho-L-aspartate (R00480, EC 2.7.2.4). Catalysed by aspartate kinase: HU718_023205.
Step 2: 4-Phospho-L-aspartate => L-Aspartate 4-semialdehyde. L-Aspartate 4-semialdehyde + Orthophosphate + NADP+ <=> 4-Phospho-L-aspartate + NADPH + H+ (R02291, EC 1.2.1.11). Catalysed by aspartate-semialdehyde dehydrogenase: asd (HU718_010800).
Step 3: L-Aspartate 4-semialdehyde => L-2,4-Diaminobutanoate. L-Glutamate + L-Aspartate 4-semialdehyde <=> 2-Oxoglutarate + L-2,4-Diaminobutanoate (R06977, EC 2.6.1.76). Catalysed by diaminobutyrate-2-oxoglutarate transaminase: HU718_021095.
Step 4: L-2,4-Diaminobutanoate => N(gamma)-Acetyldiaminobutyrate. Reaction R06978. No gene is listed for this step.
Step 5: N(gamma)-Acetyldiaminobutyrate => Ectoine. Reaction R06979. No gene is listed for this step.

[Reaction sequence 6 (genes listed for only part of it)]
Step 1: Pyruvate => (R)-2-Methylmalate. Reaction R07399. No gene is listed for this step.
Step 2: (R)-2-Methylmalate => 2-Methylmaleate. (R)-2-Methylmalate <=> 2-Methylmaleate + H2O (R03896, EC 4.2.1.35). Catalysed by 3-isopropylmalate/(R)-2-methylmalate dehydratase large subunit: leuC; 3-isopropylmalate/(R)-2-methylmalate dehydratase small subunit: leuD.
Step 3: 2-Methylmaleate => D-erythro-3-Methylmalate. 2-Methylmaleate + H2O <=> D-erythro-3-Methylmalate (R03898, EC 4.2.1.35). Catalysed by 3-isopropylmalate/(R)-2-methylmalate dehydratase large subunit: leuC; 3-isopropylmalate/(R)-2-methylmalate dehydratase small subunit: leuD.
Step 4: D-erythro-3-Methylmalate => 2-Oxobutanoate. 2-Oxobutanoate + CO2 + NADH + H+ <=> D-erythro-3-Methylmalate + NAD+ (R00994, EC 1.1.1.85). Catalysed by 3-isopropylmalate dehydrogenase: leuB.

[Further reactions]
* 2-Oxoglutarate <=> L-Glutamate. L-Alanine + 2-Oxoglutarate <=> Pyruvate + L-Glutamate (R00258, EC 2.6.1.2). Catalysed by alanine-synthesizing transaminase: HU718_021515.
* Links 2-Oxoglutarate + L-Phenylalanine and L-Glutamate + Phenylpyruvate. L-Phenylalanine + 2-Oxoglutarate <=> Phenylpyruvate + L-Glutamate (R00694, EC 2.6.1.1). Catalysed by aspartate aminotransferase: HU718_014645; aspartate aminotransferase: HU718_008730.
* Links 2-Oxoglutarate + L-Tyrosine and L-Glutamate + 3-(4-Hydroxyphenyl)pyruvate. L-Tyrosine + 2-Oxoglutarate <=> 3-(4-Hydroxyphenyl)pyruvate + L-Glutamate (R00734, EC 2.6.1.1). Catalysed by aspartate aminotransferase: HU718_014645; aspartate aminotransferase: HU718_008730.
* 2-Oxoglutarate => Succinyl-CoA. 2-Oxoglutarate + CoA + NAD+ <=> Succinyl-CoA + CO2 + NADH + H+ (R08549, EC 1.2.1.105). Catalysed by 2-oxoglutarate dehydrogenase E1 component: HU718_009300; dihydrolipoyl dehydrogenase: lpdA (HU718_000815), lpdA (HU718_009310), lpdA (HU718_018695); 2-oxoglutarate dehydrogenase E2 component (dihydrolipoamide succinyltransferase): odhB (HU718_009305).
* 2-Oxoadipate => Glutaryl-CoA. 2-Oxoadipate + CoA + NAD+ <=> Glutaryl-CoA + CO2 + NADH + H+ (R01933, EC 1.2.1.-). Catalysed by dihydrolipoyl dehydrogenase: lpdA; 2-oxoglutarate dehydrogenase E2 component (dihydrolipoamide succinyltransferase): odhB.
* 2-Oxoadipate <=> L-2-Aminoadipate. L-2-Aminoadipate + 2-Oxoglutarate <=> 2-Oxoadipate + L-Glutamate (R01939, EC 2.6.1.39). Catalysed by 2-aminoadipate transaminase: HU718_009830.
* Pyruvate => Acetyl-CoA. Pyruvate + CoA + NAD+ <=> Acetyl-CoA + CO2 + NADH + H+ (R00209, EC 1.2.1.104). Catalysed by pyruvate dehydrogenase E1 component: aceE (HU718_003345), mdeB (HU718_017260); dihydrolipoyl dehydrogenase: lpdA; pyruvate dehydrogenase E2 component (dihydrolipoyllysine-residue acetyltransferase): aceF (HU718_003340).
* 3-Methyl-2-oxobutanoic acid => 2-Methylpropanoyl-CoA. 3-Methyl-2-oxobutanoic acid + CoA + NAD+ <=> 2-Methylpropanoyl-CoA + CO2 + NADH + H+ (R01210, EC 1.2.1.25). Catalysed by 2-oxoisovalerate dehydrogenase E1 component subunit alpha: HU718_018680; 2-oxoisovalerate dehydrogenase E1 component subunit beta: HU718_018685; dihydrolipoyl dehydrogenase: lpdA; 2-oxoisovalerate dehydrogenase E2 component (dihydrolipoyl transacylase): HU718_018690.
* 2-Oxobutanoate <=> (S)-2-Aminobutanoate. (S)-2-Aminobutanoate + 2-Oxoglutarate <=> 2-Oxobutanoate + L-Glutamate (R10991, EC 2.6.1.42). Catalysed by branched-chain amino acid aminotransferase: HU718_018700.
* (S)-3-Methyl-2-oxopentanoic acid => (S)-2-Methylbutanoyl-CoA. (S)-3-Methyl-2-oxopentanoic acid + CoA + NAD+ <=> (S)-2-Methylbutanoyl-CoA + CO2 + NADH + H+ (R03171, EC 1.2.1.25). Catalysed by 2-oxoisovalerate dehydrogenase E1 component subunit alpha: HU718_018680; 2-oxoisovalerate dehydrogenase E1 component subunit beta: HU718_018685; dihydrolipoyl dehydrogenase: lpdA; 2-oxoisovalerate dehydrogenase E2 component (dihydrolipoyl transacylase): HU718_018690.
* Oxaloacetate <=> L-Aspartate. L-Aspartate + 2-Oxoglutarate <=> Oxaloacetate + L-Glutamate (R00355, EC 2.6.1.1). Catalysed by aspartate aminotransferase: HU718_014645; aspartate aminotransferase: HU718_008730.
* alpha-Isopropylmalate => (2R,3S)-3-Isopropylmalate. (2R,3S)-3-Isopropylmalate <=> alpha-Isopropylmalate (R10170, EC 4.2.1.33). Catalysed by 3-isopropylmalate/(R)-2-methylmalate dehydratase large subunit: leuC; 3-isopropylmalate/(R)-2-methylmalate dehydratase small subunit: leuD.
* (2R,3S)-3-Isopropylmalate => 4-Methyl-2-oxopentanoate. (2R,3S)-3-Isopropylmalate + NAD+ <=> 4-Methyl-2-oxopentanoate + CO2 + NADH + H+ (R10052, EC 1.1.1.85). Catalysed by 3-isopropylmalate dehydrogenase: leuB.
* 4-Methyl-2-oxopentanoate <=> L-Leucine. L-Leucine + 2-Oxoglutarate <=> 4-Methyl-2-oxopentanoate + L-Glutamate (R01090, EC 2.6.1.42). Catalysed by branched-chain amino acid aminotransferase: HU718_018700.
* 4-Methyl-2-oxopentanoate => 3-Methylbutanoyl-CoA. 4-Methyl-2-oxopentanoate + CoA + NAD+ <=> 3-Methylbutanoyl-CoA + CO2 + NADH + H+ (R01651, EC 1.2.1.25). Catalysed by 2-oxoisovalerate dehydrogenase E1 component subunit alpha: HU718_018680; 2-oxoisovalerate dehydrogenase E1 component subunit beta: HU718_018685; dihydrolipoyl dehydrogenase: lpdA; 2-oxoisovalerate dehydrogenase E2 component (dihydrolipoyl transacylase): HU718_018690.
* L-Alanine <=> Pyruvate. L-Alanine + Glyoxylate <=> Pyruvate + Glycine (R00369, EC 2.6.1.-). Catalysed by 2-aminoadipate transaminase: HU718_009830.
* 2-(2'-Methylthio)ethylmalic acid <=> 3-(2'-Methylthio)ethylmalic acid (R08620, EC 4.2.1.170). Catalysed by 3-isopropylmalate/(R)-2-methylmalate dehydratase large subunit: leuC.
* Links 2-Oxo-5-methylthiopentanoic acid and Homomethionine. 2-Oxo-5-methylthiopentanoic acid + L-Amino acid <=> Homomethionine + 2-Oxo acid (R08622, EC 2.6.1.-). Catalysed by branched-chain amino acid aminotransferase: HU718_018700.
* 2-(3'-Methylthio)propylmalic acid <=> 3-(3'-Methylthio)propylmalic acid (R08624, EC 4.2.1.170). Catalysed by 3-isopropylmalate/(R)-2-methylmalate dehydratase large subunit: leuC.
* Links 2-Oxo-6-methylthiohexanoic acid and Dihomomethionine. 2-Oxo-6-methylthiohexanoic acid + L-Amino acid <=> Dihomomethionine + 2-Oxo acid (R08626, EC 2.6.1.-). Catalysed by branched-chain amino acid aminotransferase: HU718_018700.
* 2-(4'-Methylthio)butylmalic acid <=> 3-(4'-Methylthio)butylmalic acid (R08628, EC 4.2.1.170). Catalysed by 3-isopropylmalate/(R)-2-methylmalate dehydratase large subunit: leuC.
* 2-(5'-Methylthio)pentylmalic acid <=> 3-(5'-Methylthio)pentylmalic acid (R08634, EC 4.2.1.170). Catalysed by 3-isopropylmalate/(R)-2-methylmalate dehydratase large subunit: leuC.
* 2-(6'-Methylthio)hexylmalic acid <=> 3-(6'-Methylthio)hexylmalic acid (R08641, EC 4.2.1.170). Catalysed by 3-isopropylmalate/(R)-2-methylmalate dehydratase large subunit: leuC.
* 2-(7'-Methylthio)heptylmalic acid <=> 3-(7'-Methylthio)heptylmalic acid (R08645, EC 4.2.1.170). Catalysed by 3-isopropylmalate/(R)-2-methylmalate dehydratase large subunit: leuC.

The pathway described above: 2-Oxocarboxylic acid metabolism - Pseudomonas tensinigenes
KEGG pathway ptz01210
Class: Pathway map

2-Oxocarboxylic acids, also called 2-oxo acids and alpha-keto acids, are the most elementary set of metabolites that includes pyruvate (2-oxopropanoate), 2-oxobutanoate, oxaloacetate (2-oxosuccinate) and 2-oxoglutarate. This diagram illustrates the architecture of chain extension and modification reaction modules for 2-oxocarboxylic acids. The chain extension module RM001 is a tricarboxylic pathway where acetyl-CoA derived carbon is used to extend the chain length by one. The chain modification modules RM002 (including RM032) and RM033, together with a reductive amination step (RC00006 or RC00036), generate basic and branched-chain amino acids, respectively. The modification module RM030 is used in the biosynthesis of glucosinolates, a class of plant secondary metabolites, for conversion to oxime followed by addition of thio-glucose moiety. Furthermore, the chain extension from 2-oxoadipate to 2-oxosuberate is followed by coenzyme B biosynthesis in methonogenic archaea.

[Modules complete in this genome]
* Valine/isoleucine biosynthesis, pyruvate => valine / 2-oxobutanoate => isoleucine (M00019)
* Ornithine biosynthesis, glutamate => ornithine (M00028)
* Citrate cycle, first carbon oxidation, oxaloacetate => 2-oxoglutarate (M00010)
* Citrate cycle, second carbon oxidation, 2-oxoglutarate => oxaloacetate (M00011)
* Leucine biosynthesis, 2-oxoisovalerate => 2-oxoisocaproate (M00432)
* Pyruvate oxidation, pyruvate => acetyl-CoA (M00307)

[Related pathways]
* Citrate cycle (TCA cycle); Arginine biosynthesis; Alanine, aspartate and glutamate metabolism; Glycine, serine and threonine metabolism; Cysteine and methionine metabolism; Valine, leucine and isoleucine biosynthesis; Lysine biosynthesis; Lysine degradation; Pyruvate metabolism; Propanoate metabolism; Methane metabolism
